# Pentose phosphate pathway - Burkholderia mallei 2002734299
KEGG pathway bmab00030
Organism: Burkholderia mallei 2002734299 (Prokaryotes > Bacteria > Betaproteobacteria > Burkholderia)
Genes are placed on KEGG's reference pathway by orthology. The organism may not use every step.
Class: Metabolism > Carbohydrate metabolism

Pentose phosphate pathway (Pentose phosphate cycle) (module M00004, complete in this genome)
Step 1: beta-D-Glucose 6-phosphate => D-Glucono-1,5-lactone 6-phosphate. beta-D-Glucose 6-phosphate + NADP+ <=> D-Glucono-1,5-lactone 6-phosphate + NADPH + H+ (R02736, EC 1.1.1.363, 1.1.1.49). Catalysed by glucose-6-phosphate 1-dehydrogenase: zwf (BM45_785). Alternatively: beta-D-Glucose 6-phosphate + NAD+ <=> D-Glucono-1,5-lactone 6-phosphate + NADH + H+ (R10907, EC 1.1.1.363). Catalysed by glucose-6-phosphate 1-dehydrogenase: zwf.
Step 2: D-Glucono-1,5-lactone 6-phosphate => 6-Phospho-D-gluconate. D-Glucono-1,5-lactone 6-phosphate + H2O <=> 6-Phospho-D-gluconate (R02035, EC 3.1.1.31). Catalysed by 6-phosphogluconolactonase: pgl (BM45_784); 6-phosphogluconolactonase: BM45_2252.
Step 3: 6-Phospho-D-gluconate => D-Ribulose 5-phosphate. 6-Phospho-D-gluconate + NADP+ <=> D-Ribulose 5-phosphate + CO2 + NADPH + H+ (R01528, EC 1.1.1.44). Catalysed by 6-phosphogluconate dehydrogenase: gnd (BM45_4127). Alternatively: 6-Phospho-D-gluconate + NAD+ <=> D-Ribulose 5-phosphate + CO2 + NADH + H+ (R10221, EC 1.1.1.343). Catalysed by 6-phosphogluconate dehydrogenase: gnd.
Step 4: D-Ribulose 5-phosphate <=> D-Xylulose 5-phosphate (R01529, EC 5.1.3.1). Catalysed by ribulose-phosphate 3-epimerase: rpe (BM45_4853).
Step 5: From the product of step 3: D-Ribulose 5-phosphate <=> D-Ribose 5-phosphate. D-Ribose 5-phosphate <=> D-Ribulose 5-phosphate (R01056, EC 5.3.1.6). Catalysed by ribose 5-phosphate isomerase A: rpiA (BM45_1635); ribose 5-phosphate isomerase B: rpiB (BM45_4702).
Step 6: D-Ribose 5-phosphate + D-Xylulose 5-phosphate <=> Sedoheptulose 7-phosphate + D-Glyceraldehyde 3-phosphate. Sedoheptulose 7-phosphate + D-Glyceraldehyde 3-phosphate <=> D-Ribose 5-phosphate + D-Xylulose 5-phosphate (R01641, EC 2.2.1.1). Catalysed by transketolase: tkt (BM45_2632), BM45_1294, BM45_1295.
Step 7: Sedoheptulose 7-phosphate + D-Glyceraldehyde 3-phosphate <=> D-Erythrose 4-phosphate + D-Fructose 6-phosphate (R08575, EC 2.2.1.2). Catalysed by transaldolase: tal (BM45_2266).
Step 8: D-Erythrose 4-phosphate + D-Xylulose 5-phosphate <=> D-Fructose 6-phosphate + D-Glyceraldehyde 3-phosphate. D-Fructose 6-phosphate + D-Glyceraldehyde 3-phosphate <=> D-Erythrose 4-phosphate + D-Xylulose 5-phosphate (R01067, EC 2.2.1.1). Catalysed by transketolase: tkt, BM45_1294, BM45_1295.
Step 9: D-Fructose 6-phosphate <=> alpha-D-Glucose 6-phosphate. alpha-D-Glucose 6-phosphate <=> D-Fructose 6-phosphate (R13199, EC 5.3.1.9). Catalysed by glucose-6-phosphate isomerase: BM45_1455.
Step 10: alpha-D-Glucose 6-phosphate <=> beta-D-Glucose 6-phosphate (R02739, EC 5.3.1.9). Catalysed by glucose-6-phosphate isomerase: BM45_1455.

Entner-Doudoroff pathway, glucose-6P => glyceraldehyde-3P + pyruvate (module M00008, complete in this genome)
Step 1: beta-D-Glucose 6-phosphate => D-Glucono-1,5-lactone 6-phosphate. Reaction R02736 (zwf), as in step 1 of module M00004.
Step 2: D-Glucono-1,5-lactone 6-phosphate => 6-Phospho-D-gluconate. Reaction R02035 (pgl, BM45_2252), as in step 2 of module M00004.
Step 3: 6-Phospho-D-gluconate => 2-Dehydro-3-deoxy-6-phospho-D-gluconate. 6-Phospho-D-gluconate <=> 2-Dehydro-3-deoxy-6-phospho-D-gluconate + H2O (R02036, EC 4.2.1.12). Catalysed by phosphogluconate dehydratase: edd (BM45_2607).
Step 4: 2-Dehydro-3-deoxy-6-phospho-D-gluconate <=> D-Glyceraldehyde 3-phosphate + Pyruvate (R05605, EC 4.1.2.14). Catalysed by 2-dehydro-3-deoxyphosphogluconate aldolase / (4S)-4-hydroxy-2-oxoglutarate aldolase: eda (BM45_2606).

Further reactions
  D-Fructose 1,6-bisphosphate <=> D-Glyceraldehyde 3-phosphate. D-Fructose 1,6-bisphosphate <=> Glycerone phosphate + D-Glyceraldehyde 3-phosphate (R01068, EC 4.1.2.13). Catalysed by fructose-bisphosphate aldolase, class II: fba (BM45_614).
  D-Ribose 5-phosphate <=> 5-Phospho-alpha-D-ribose 1-diphosphate. ATP + D-Ribose 5-phosphate <=> AMP + 5-Phospho-alpha-D-ribose 1-diphosphate (R01049, EC 2.7.6.1). Catalysed by ribose-phosphate pyrophosphokinase: prs (BM45_2871).
  2-Dehydro-3-deoxy-D-gluconate => 2-Dehydro-3-deoxy-6-phospho-D-gluconate. ATP + 2-Dehydro-3-deoxy-D-gluconate <=> ADP + 2-Dehydro-3-deoxy-6-phospho-D-gluconate (R01541, EC 2.7.1.45). Catalysed by 2-dehydro-3-deoxygluconokinase: BM45_1580.
  D-Fructose 1,6-bisphosphate => D-Fructose 6-phosphate. D-Fructose 1,6-bisphosphate + H2O <=> D-Fructose 6-phosphate + Orthophosphate (R00762, EC 3.1.3.11). Catalysed by fructose-1,6-bisphosphatase I: BM45_2392.
  alpha-D-Glucose 6-phosphate <=> beta-D-Fructose 6-phosphate (R02740, EC 5.3.1.9). Catalysed by glucose-6-phosphate isomerase: BM45_1455.
  D-Gluconic acid => 6-Phospho-D-gluconate. ATP + D-Gluconic acid <=> ADP + 6-Phospho-D-gluconate (R01737, EC 2.7.1.12). Catalysed by gluconokinase: BM45_2604.
  D-Gluconic acid <=> 2-Keto-D-gluconic acid. D-Gluconic acid + NADP+ <=> 2-Keto-D-gluconic acid + NADPH + H+ (R01739, EC 1.1.1.215). Catalysed by glyoxylate/hydroxypyruvate/2-ketogluconate reductase: BM45_941.
  D-Glucose => D-Glucono-1,5-lactone. D-Glucose + Quinone <=> D-Glucono-1,5-lactone + Hydroquinone (R00305, EC 1.1.5.9). Catalysed by glucose dehydrogenase: BM45_3357.
  D-Glucono-1,5-lactone => D-Gluconic acid. D-Glucono-1,5-lactone + H2O <=> D-Gluconic acid (R01519, EC 3.1.1.17). Catalysed by gluconolactonase: BM45_4397.
  alpha-D-Ribose 1-phosphate <=> D-Ribose 5-phosphate (R01057, EC 5.4.2.2). Catalysed by phosphomannomutase / phosphoglucomutase: BM45_729.
  D-Ribose 1,5-bisphosphate => 5-Phospho-alpha-D-ribose 1-diphosphate. D-Ribose 1,5-bisphosphate + ATP <=> 5-Phospho-alpha-D-ribose 1-diphosphate + ADP (R06836, EC 2.7.4.23). Catalysed by ribose 1,5-bisphosphokinase: phnN (BM45_2563).

Modules complete in this genome
  Pentose phosphate pathway (Pentose phosphate cycle) (M00004)
  PRPP biosynthesis, ribose-5P => PRPP (M00005)
  Pentose phosphate pathway, oxidative phase, glucose-6P => ribulose-5P (M00006)
  Pentose phosphate pathway, non-oxidative phase, fructose-6P => ribose-5P (M00007)
  Entner-Doudoroff pathway, glucose-6P => glyceraldehyde-3P + pyruvate (M00008)
